Path2Models BMID000000141378: Porphyrin and chlorophyll metabolism
Organism: Finegoldia magna (strain ATCC 29328)
9 reactions and 11 genes.
The model assigns no subsystems; reactions are grouped by the KEGG pathway of their KEGG reaction, so a group may be only a fragment of its pathway. Arrows are two-way because the pipeline did not curate directions.

1. Uroporphyrinogen-III carboxy-lyase, EC 4.1.1.37
   4 H(+) + uroporphyrinogen III(8-) <-> 4 CO(2) + coproporphyrinogen III(4-)  (intracellular)
   Genes: FMG_0312

2. coproporphyrinogen-III:S-adenosyl-L-methionine oxidoreductase(decarboxylating), EC 1.3.99.22
   2 CO(2) + 2 5'-deoxyadenosine + protoporphyrinogen(2-) + 2 L-methionine zwitterion <-> 2 S-adenosyl-L-methionine + coproporphyrinogen III(4-)  (intracellular)
   Genes: FMG_0783 or FMG_1235 or MetaCyc_GJ6M_50_MONOMER or MetaCyc_GJ6M_834_MONOMER or MetaCyc_GJ6M_898_MONOMER or MetaCyc_GJ6M_1292_MONOMER

3. Coproporphyrinogen:oxygen oxidoreductase(decarboxylating), EC 1.3.3.3
   2 H(+) + dioxygen + coproporphyrinogen III(4-) <-> 2 CO(2) + 2 H2O + protoporphyrinogen(2-)  (intracellular)
   Genes: FMG_0783 or FMG_1235 or MetaCyc_GJ6M_1292_MONOMER

4. Uroporphyrinogen I carboxy-lyase, EC 4.1.1.37
   4 H(+) + uroporphyrinogen I <-> 4 CO(2) + coproporphyrinogen I  (intracellular)
   Genes: FMG_0312

5. L-threonine-O-3-phosphate carboxy-lyase, EC 4.1.1.81
   H(+) + O-phosphonato-L-threonine(2-) <-> CO(2) + (R)-1-ammoniopropan-2-yl phosphate(1-)  (intracellular)
   Genes: FMG_1150

6. protoporphyrinogen-IX:oxygen oxidoreductase, EC 1.3.3.4
   3 hydrogen peroxide + Protoporphyrin <-> protoporphyrinogen(2-) + 3 dioxygen  (intracellular)

7. Fe(II):oxygen oxidoreductase, EC 1.16.3.1
   4 H(+) + 4 Fe(2+) + dioxygen <-> 4 Fe(3+) + 2 H2O  (intracellular)
   Genes: FMG_1046

8. L-glutamate:tRNA(Glu) ligase (AMP-forming), EC 6.1.1.17, 6.1.1.24
   ATP + L-glutamate + tRNA(Glu) <-> diphosphate(3-) + AMP + L-glutamyl-tRNA(Glu)  (intracellular)
   Genes: FMG_0414 or MetaCyc_GJ6M_432_MONOMER

9. protoheme ferro-lyase (protoporphyrin-forming), EC 4.99.1.1
   2 H(+) + heme b <-> Fe(2+) + Protoporphyrin  (intracellular)